L-leucine degradation I in an organism or community that the file does not name
Subsystem of GCA_042849935.1 (dienerlab/2026_strain_course), a genome-scale metabolic model of an organism or community that the file does not name. It holds 5 reactions and 6 genes.

1. L-Leucine:2-oxoglutarate aminotransferase (rxn00806_c0), EC 2.6.1.42
   2-Oxoglutarate + L-Leucine <-> L-Glutamate + 4MOP  (cytosol)
   Genes: BAABZL010000001_1_5141

2. L-Valine:2-oxoglutarate aminotransferase (rxn00903_c0), EC 2.6.1.42
   2-Oxoglutarate + L-Valine <-> L-Glutamate + 3-Methyl-2-oxobutanoate  (cytosol)
   Genes: BAABZL010000001_1_5141

3. L-Isoleucine:2-oxoglutarate aminotransferase (rxn01575_c0), EC 2.6.1.42
   2-Oxoglutarate + L-Isoleucine <-> L-Glutamate + 3MOP  (cytosol)
   Genes: BAABZL010000001_1_5141

4. 3-Methylbutanoyl-CoA:(acceptor) 2,3-oxidoreductase (rxn02866_c0), EC 1.3.8.4
   H+ + FAD + Isovaleryl-CoA -> FADH2 + Dimethylacryloyl-CoA  (cytosol)
   Genes: BAABZL010000001_1_3655 or BAABZL010000001_1_4395 or BAABZL010000001_1_557

5. 3-Methylcrotonoyl-CoA:carbon-dioxide ligase (ADP-forming) (rxn02889_c0), EC 6.4.1.4
   ATP + H2CO3 + Dimethylacryloyl-CoA -> Phosphate + H+ + ADP + 3-Methylglutaconyl-CoA  (cytosol)
   Genes: BAABZL010000001_1_5674 and BAABZL010000001_1_88